One subsystem of Path2Models BMID000000141045, a genome-scale metabolic model of Mesoplasma florum (strain ATCC 33453 / NBRC 100688 / NCTC 11704 / L1): 1 reaction and 4 genes.
The model assigns no subsystems; reactions are grouped by the KEGG pathway of their KEGG reaction, so a group may be only a fragment of its pathway. Arrows are two-way because the pipeline did not curate directions.

1. D-Ribulose-5-phosphate 3-epimerase, EC 5.1.3.1
   D-xylulose 5-phosphate(2-) <-> D-ribulose 5-phosphate(2-)  (intracellular)
   Genes: rpe [Mfl223] or MFL_RS03400 [Mfl640] or MetaCyc_GHIB_244_MONOMER or MetaCyc_GHIB_658_MONOMER

Subsystem: Pentose and glucuronate interconversions